A KEGG organism pathway
Organism: Shewanella baltica OS117 (Prokaryotes > Bacteria > other Gammaproteobacteria > Shewanella)
Projected from a reference pathway through KEGG orthologs, so not all of it need apply to this organism.
Only part of this genome's gene assignments is listed here.

[Reactions]
3-Oxo-OPC8-CoA => OPC6-CoA. OPC6-CoA + Acetyl-CoA <=> CoA + 3-Oxo-OPC8-CoA (R07891, EC 2.3.1.16). Catalysed by acetyl-CoA acyltransferase: Sbal117_0020, Sbal117_2900.
3-Oxo-OPC6-CoA => OPC4-CoA. OPC4-CoA + Acetyl-CoA <=> CoA + 3-Oxo-OPC6-CoA (R07895, EC 2.3.1.16). Catalysed by acetyl-CoA acyltransferase: Sbal117_0020, Sbal117_2900.
3-Oxo-OPC4-CoA => (+)-7-Isojasmonic acid CoA. (+)-7-Isojasmonic acid CoA + Acetyl-CoA <=> CoA + 3-Oxo-OPC4-CoA (R07899, EC 2.3.1.16). Catalysed by acetyl-CoA acyltransferase: Sbal117_0020, Sbal117_2900.
Phosphatidylcholine => (9Z,12Z,15Z)-Octadecatrienoic acid. Phosphatidylcholine + H2O <=> 1-Acyl-sn-glycero-3-phosphocholine + (9Z,12Z,15Z)-Octadecatrienoic acid (R07859, EC 3.1.1.4). Catalysed by phospholipase A1/A2: Sbal117_3550.
Phosphatidylcholine => (9Z,12Z,15Z)-Octadecatrienoic acid. Phosphatidylcholine + H2O <=> 2-Acyl-sn-glycero-3-phosphocholine + (9Z,12Z,15Z)-Octadecatrienoic acid (R07860, EC 3.1.1.32). Catalysed by phospholipase A1/A2: Sbal117_3550.

This pathway is alpha-Linolenic acid metabolism - Shewanella baltica OS117.
KEGG pathway sbs00592
Class: Metabolism > Lipid metabolism
